Glyoxylate and dicarboxylate metabolism in Salmonella enterica subsp enterica serovar Montevideo str 556152
Subsystem of AGORA2 Salmonella enterica subsp enterica serovar Montevideo str 556152, a genome-scale metabolic model of Salmonella enterica subsp enterica serovar Montevideo str 556152, version 2.01. It holds 13 reactions and 28 genes.

- 2-Hydroxy-3-oxoadipate + CO2 ⇌ 2-Oxoglutarate + glyoxylate + H+ in the cytosol. 2-Hydroxy-3-oxoadipate glyoxylate-lyase (carboxylating), encoded by SEEM6152_RS45385.
- glyoxylate + H2O + NAD+ → 2 H+ + NADH + oxalate(2-) in the cytosol. Glyoxylate Oxidase, encoded by SEEM6152_RS32140 or WP_000183988.1 or WP_000153505.1 or WP_001097675.1.
- CoA + H+ + L-malate ⇌ Acetyl-CoA + glyoxylate + H2O in the cytosol. Glyoxylate synthase, reversible (EC 2.3.3.9), encoded by 871586.3.1363_44.peg.
- Formamide ⇌ hydrogen cyanide + H2O in the cytosol. Formamide hydro-lyase, encoded by SEEM6152_RS25675.
- Formamide + H2O → Formate + Ammonium in the cytosol. formamidase (EC 3.5.1.49), no gene assigned.
- Formate + NAD+ → CO2 + NADH in the cytosol. Formate Dehydrogenase (EC 1.2.1.2), encoded by (SEEM6152_RS0123570 or SEEM6152_RS0123575) or SEEM6152_RS31015 or (SEEM6152_RS0123895 or SEEM6152_RS0123900) or SEEM6152_RS37820 or SEEM6152_RS37815 or SEEM6152_RS37810.
- 3-hydroxypyruvate ⇌ 2-Hydroxy-3-oxopropanoate in the cytosol. hydroxypyruvate isomerase (EC 5.3.1.22), encoded by SEEM6152_RS44065.
- 2-Hydroxy-3-oxopropanoate + H+ + NADH → D-glycerate + NAD+ in the cytosol. tartronate semialdehyde reductase irreversible, encoded by (SEEM6152_RS38520 or WP_000178106.1) or (SEEM6152_RS38520 or WP_000178106.1).
- ATP + D-glycerate → D-Glycerate 2-phosphate + ADP + H+ in the cytosol. Glycerate Kinase (EC 2.7.1.165, 2.7.1.31), encoded by WP_000789740.1 or SEEM6152_RS43050 or SEEM6152_RS30905.
- 2-Hydroxy-3-oxopropanoate + H+ + NADPH ⇌ D-glycerate + NADP+ in the cytosol. tartronate semialdehyde reductase, NADP (EC 1.1.1.60), encoded by (WP_000178106.1 or SEEM6152_RS38520) or (SEEM6152_RS38520 or WP_000178106.1).
- H+ + (S)-lactaldehyde + NADH ⇌ (S)-propane-1,2-diol + NAD+ in the cytosol. lacaldehyde reductase (S-propane-1,2-diol forming) (EC 1.1.1.77), encoded by (WP_000013555.1 or WP_000009253.1 or SEEM6152_RS32900) or (SEEM6152_RS32900 or WP_000009253.1 or WP_000013555.1).
- 2-phosphonatoglycolate(3-) + H2O → glycolate + phosphate in the cytosol. Phosphoglycolate Phosphatase (EC 3.1.3.18), encoded by SEEM6152_RS34475 or WP_000359652.1.
- L-tartrate → H2O + Oxaloacetate in the cytosol. L(+)-tartrate dehydratase (EC 4.2.1.32), encoded by SEEM6152_RS44415 or SEEM6152_RS44410.

Genes: SEEM6152_RS45385, SEEM6152_RS0123570, SEEM6152_RS0123575, SEEM6152_RS31015, SEEM6152_RS0123895, SEEM6152_RS0123900, SEEM6152_RS37820, SEEM6152_RS37815, SEEM6152_RS37810, SEEM6152_RS25675, SEEM6152_RS32140, WP_000183988.1, WP_000153505.1, WP_001097675.1, 871586.3.1363_44.peg, WP_000789740.1, SEEM6152_RS43050, SEEM6152_RS30905, SEEM6152_RS44065, WP_000013555.1, WP_000009253.1, SEEM6152_RS32900, SEEM6152_RS34475, WP_000359652.1, SEEM6152_RS44415, SEEM6152_RS44410, SEEM6152_RS38520, WP_000178106.1